One subsystem of Path2Models BMID000000142216, a genome-scale metabolic model of Streptomyces davawensis JCM 4913: 29 reactions and 26 genes.
The model assigns no subsystems; reactions are grouped by the KEGG pathway of their KEGG reaction, so a group may be only a fragment of its pathway. Arrows are two-way because the pipeline did not curate directions.

reaction | equation | compartment | EC | gene rule | PMID
L-serine hydro-lyase [adding 1-C-(indol-3-yl)glycerol 3-phosphate; L-tryptophan and glyceraldehyde-3-phosphate-forming] | H2O + D-glyceraldehyde 3-phosphate + L-tryptophan zwitterion <=> L-serine + (1S,2R)-1-C-(indol-3-yl)glycerol 3-phosphate(2-) | intracellular | 4.2.1.20 | BN159_6406 or BN159_6407 | -
(1S,2R)-1-C-(indol-3-yl)glycerol 3-phosphate D-glyceraldehyde-3-phosphate-lyase | indole + D-glyceraldehyde 3-phosphate <=> (1S,2R)-1-C-(indol-3-yl)glycerol 3-phosphate(2-) | intracellular | 4.1.2.8, 4.2.1.20 | BN159_6407 | -
1-(2-Carboxyphenylamino)-1-deoxy-D-ribulose-5-phosphate carboxy-lyase(cyclizing) | H(+) + 1-(2-carboxylatophenylamino)-1-deoxy-D-ribulose 5-phosphate(3-) <=> CO(2) + H2O + (1S,2R)-1-C-(indol-3-yl)glycerol 3-phosphate(2-) | intracellular | 4.1.1.48 | BN159_6405 | -
prephenate hydro-lyase (decarboxylating; phenylpyruvate-forming) | H(+) + prephenate <=> CO(2) + H2O + keto-phenylpyruvate | intracellular | 1.3.1.12, 4.2.1.51, 4.2.1.91 | BN159_4598 | -
L-arogenate hydro-lyase (decarboxylating; L-phenylalanine-forming) | H(+) + L-arogenate(1-) <=> CO(2) + H2O + L-phenylalanine | intracellular | 4.2.1.51, 4.2.1.91 | BN159_4598 | -
Prephenate:NAD+ oxidoreductase(decarboxylating) | prephenate + NAD(+) <=> NADH(2-) + CO(2) + 3-(4-hydroxyphenyl)pyruvate | intracellular | 1.3.1.12, 1.3.1.43, 1.3.1.52 | BN159_6787 | -
L-tyrosine:2-oxoglutarate aminotransferase | 2-oxoglutarate + L-tyrosine zwitterion <=> 3-(4-hydroxyphenyl)pyruvate + L-glutamate | intracellular | 2.6.1.1, 2.6.1.5, 2.6.1.57, 2.6.1.9 | BN159_5869 or BN159_4582 or BN159_6390 or BN159_6660 | -
Prephenate:NADP+ oxidoreductase(decarboxylating) | CO(2) + 3-(4-hydroxyphenyl)pyruvate + NADPH <=> NADP(+) + prephenate | intracellular | 1.3.1.13, 1.3.1.43 | BN159_6787 | -
Shikimate:NADP+ 3-oxidoreductase | H(+) + NADPH + 3-Dehydroshikimate <=> NADP(+) + shikimate | intracellular | 1.1.1.25, 1.1.1.282 | BN159_1815 or BN159_7090 | -
ATP:shikimate 3-phosphotransferase | H(+) + 3-phosphoshikimate + ADP <=> ATP + shikimate | intracellular | 2.7.1.71 | BN159_7093 | -
Shikimate:pyrroloquinoline-quinone 3-oxidoreductase | 3-Dehydroshikimate + pyrroloquinoline quinol(3-) <=> pyrroloquinoline quinone + shikimate | intracellular | 1.1.5.8, 1.1.99.25 | BN159_1815 or BN159_7090 | -
shikimate:NAD+ 3-oxidoreductase | H(+) + NADH(2-) + 3-Dehydroshikimate <=> shikimate + NAD(+) | intracellular | 1.1.1.-, 1.1.1.25, 1.1.1.282 | BN159_1815 or BN159_7090 | -
L-phenylalanine:NAD+ oxidoreductase (deaminating) | H2O + NAD(+) + L-phenylalanine <=> H(+) + NADH(2-) + NH4(+) + keto-phenylpyruvate | intracellular | 1.4.1.20, 1.4.1.9 | BN159_4582 or BN159_5869 or BN159_6390 or BN159_6660 | -
chorismate pyruvate-lyase (amino-accepting; anthranilate-forming) | H(+) + anthranilate + H2O + pyruvate <=> NH4(+) + chorismate(2-) | intracellular | 4.1.3.27 | BN159_4424 or BN159_6401 | -
5-O-(1-Carboxyvinyl)-3-phosphoshikimate phosphate-lyase (chorismate-forming) | chorismate(2-) + phosphate <=> 5-O-(1-carboxylatovinyl)-3-phosphonatoshikimate | intracellular | 4.2.3.5 | BN159_7092 | -
Phosphoenolpyruvate:3-phosphoshikimate 5-O-(1-carboxyvinyl)-transferase | 3-phosphoshikimate + phosphoenolpyruvate <=> 5-O-(1-carboxylatovinyl)-3-phosphonatoshikimate + phosphate | intracellular | 2.5.1.19 | BN159_3170 or BN159_5529 | -
Chorismate pyruvate-lyase (amino-accepting) | H(+) + anthranilate + pyruvate + L-glutamate <=> chorismate(2-) + L-glutamine zwitterion | intracellular | 4.1.3.27 | BN159_4424 or BN159_6401 | -
Chorismate pyruvatemutase | chorismate(2-) <=> prephenate | intracellular | 5.4.99.5 | BN159_3634 or BN159_6445 or BN159_6786 | -
L-Phenylalanine:oxygen oxidoreductase (deaminating) | H2O + dioxygen + L-phenylalanine <=> NH4(+) + keto-phenylpyruvate + hydrogen peroxide | intracellular | 1.4.3.2 | BN159_4582 or BN159_5869 or BN159_6390 or BN159_6660 | -
L-Tyrosine:oxygen oxidoreductase (deaminating) | H(+) + H2O + dioxygen + L-tyrosine zwitterion <=> H(+) + NH4(+) + 3-(4-hydroxyphenyl)pyruvate + hydrogen peroxide | intracellular | 1.4.3.2 | BN159_4582 or BN159_5869 or BN159_6390 or BN159_6660 | -
L-tyrosine:pyruvate aminotransferase | pyruvate + L-tyrosine zwitterion <=> 3-(4-hydroxyphenyl)pyruvate + L-alanine zwitterion | intracellular | 2.6.1.58 | BN159_4582 or BN159_5869 or BN159_6390 or BN159_6660 | -
L-phenylalanine:pyruvate aminotransferase | pyruvate + L-phenylalanine <=> keto-phenylpyruvate + L-alanine zwitterion | intracellular | 2.6.1.58 | BN159_4582 or BN159_5869 or BN159_6390 or BN159_6660 | -
L-Phenylalanine:2-oxoglutarate aminotransferase | 2-oxoglutarate + L-phenylalanine <=> keto-phenylpyruvate + L-glutamate | intracellular | 2.6.1.1, 2.6.1.24, 2.6.1.42, 2.6.1.5, 2.6.1.57, 2.6.1.58, 2.6.1.60, 2.6.1.7, 2.6.1.9 | BN159_4582 or BN159_6390 or BN159_6660 or BN159_5869 | -
L-serine hydro-lyase (adding indole; L-tryptophan-forming) | H2O + L-tryptophan zwitterion <=> indole + L-serine | intracellular | 4.2.1.122, 4.2.1.20 | BN159_6406 or BN159_6407 | -
Phosphoenolpyruvate:D-erythrose-4-phosphate C-(1-carboxyvinyl)transferase (phosphate hydrolysing, 2-carboxy-2-oxoethyl-forming) | H2O + D-erythrose 4-phosphate(2-) + phosphoenolpyruvate <=> 7-phospho-2-dehydro-3-deoxy-D-arabino-heptonate + phosphate | intracellular | 2.5.1.54, 4.1.2.15 | BN159_6322 | -
2-Dehydro-3-deoxy-D-arabino-heptonate 7-phosphate phosphate-lyase (cyclyzing) | (-)-3-dehydroquinate + phosphate <=> 7-phospho-2-dehydro-3-deoxy-D-arabino-heptonate | intracellular | 4.2.3.4, 4.6.1.3 | BN159_7094 or BN159_8018 | -
N-(5-Phospho-D-ribosyl)anthranilate:pyrophosphate phosphoribosyl-transferase | anthranilate + 5-phosphoribosyl diphosphate <=> diphosphate(3-) + N-(5-phosphonato-beta-D-ribosyl)anthranilate | intracellular | 2.4.2.18 | BN159_6288 | -
N-(5-Phospho-beta-D-ribosyl)anthranilate ketol-isomerase | N-(5-phosphonato-beta-D-ribosyl)anthranilate <=> 1-(2-carboxylatophenylamino)-1-deoxy-D-ribulose 5-phosphate(3-) | intracellular | 5.3.1.24 | BN159_6394 | -
3-Dehydroquinate hydro-lyase | H2O + 3-Dehydroshikimate <=> (-)-3-dehydroquinate | intracellular | 4.2.1.10 | BN159_6520 | -

Genes: BN159_6406, BN159_6407, BN159_5869, BN159_4582, BN159_6390, BN159_6660, BN159_6322, BN159_7092, BN159_6405, BN159_6394, BN159_6288, BN159_4424, BN159_6401, BN159_3634, BN159_6445, BN159_6786, BN159_4598, BN159_6787, BN159_3170, BN159_5529, BN159_7093, BN159_1815, BN159_7090, BN159_6520, BN159_7094, BN159_8018

Subsystem: Phenylalanine, tyrosine and tryptophan biosynthesis